Methionine Metabolism in an organism or community that the file does not name
Subsystem of SRR9220394.asm1 (Gibbons-Lab/2021_microbiome_course_data), a genome-scale metabolic model of an organism or community that the file does not name. It holds 26 reactions and 19 genes.
The model file names no subsystems; reactions are grouped by the subsystem or pathway that their identifiers have in BiGG, VMH, KEGG or MetaCyc, so a group may be only a fragment of its pathway.

reaction | equation | compartment | EC | gene rule | PMID
Acireductone dioxygenase | 1,2-Dihydroxy-5-(methylthio)pent-1-en-3-one + O2 => 4-Methylthio-2-oxobutanoate + Formate + H+ | cytosol | 1.13.11.54 | - | -
Methionine transaminase | 4-Methylthio-2-oxobutanoate + L-Glutamate <=> 2-Oxoglutarate + H+ + L-Methionine | cytosol | 2.6.1.5, 2.6.1.57 | k141_1021_15 | -
Methionine adenosyltransferase | ATP + H2O + L-Methionine => S-Adenosyl-L-methionine + Phosphate + Diphosphate | cytosol | 2.5.1.6 | k141_2_30 or k141_303_1 or (k141_2_30 and k141_303_1) | -
Cytosine 5 methyltransferase | S-Adenosyl-L-methionine + Cytosine <=> 5-Methylcytosine + S-Adenosyl-L-homocysteine + H+ | cytosol | 2.1.1.37 | - | -
S-adenosylhomocysteine nucleosidase | S-Adenosyl-L-homocysteine + H2O => Adenine + S-Ribosyl-L-homocysteine | cytosol | 3.2.2.9 | k141_35_2 | -
S-ribosylhomocysteine cleavage enzyme | S-Ribosyl-L-homocysteine => 4,5-dihydroxy-2,3-pentanedione + L-Homocysteine | cytosol | 4.4.1.21 | k141_1021_2 | -
4,5-dihydroxy-2,3-pentanedione cyclization (spontaneous) | 4,5-dihydroxy-2,3-pentanedione => (2R,4S)-2-methyl-2,4-dihydroxydihydrofuran-3-one | cytosol | - | none (spontaneous) | -
(2R,4S)-2-methyl-2,3,3,4-tetrahydroxytetrahydrofuran synthesis (spontaneous) | H2O + (2R,4S)-2-methyl-2,4-dihydroxydihydrofuran-3-one => (2R,4S)-2-methyl-2,3,3,4-tetrahydroxytetrahydrofuran | cytosol | - | none (spontaneous) | -
Adenosylhomocysteinase | S-Adenosyl-L-homocysteine + H2O <=> Adenosine + L-Homocysteine | cytosol | 3.3.1.1 | k141_35_2 | -
Cystathionine beta synthase | L-Homocysteine + L-Serine => L-Cystathionine + H2O | cytosol | 4.2.1.22 | k141_1021_4 | -
Cystathionine g lyase | L-Cystathionine + H2O => 2-Oxobutanoate + L-Cysteine + Ammonium | cytosol | 4.4.1.1 | k141_1021_3 or k141_1113_2 | -
Metb1 (rev) | O Acetyl L homoserine + L-Cysteine <=> Acetate + L-Cystathionine + H+ | cytosol | 2.5.1.48 | k141_1021_3 | -
Cystathionine b-lyase | L-Cystathionine + H2O => L-Homocysteine + Ammonium + Pyruvate | cytosol | 4.4.1.8 | k141_1021_3 or k141_1057_52 or k141_1113_2 or k141_158_50 | -
Homocysteine S-methyltransferase | S-Adenosyl-L-methionine + L-Homocysteine => S-Adenosyl-L-homocysteine + H+ + L-Methionine | cytosol | 2.1.1.10 | k141_525_44 | -
Methionine g lyase | H2O + L-Methionine => 2-Oxobutanoate + Methanethiol + Ammonium | cytosol | 4.4.1.11 | k141_1021_3 or k141_1113_2 | -
O acetylhomoserine  thiol  lyase | O Acetyl L homoserine + Methanethiol => Acetate + H+ + L-Methionine | cytosol | 2.5.1.49 | k141_788_17 | -
MS_1 | L-Homocysteine + 5 Methyltetrahydropteroyltri L glutamate C25H36N8O12 <=> Tetrahydropteroyltri L glutamate C24H34N8O12 + L-Methionine | cytosol | - | k141_158_43 | -
O succinylhomoserine lyase  H2S | Hydrogen sulfide + O-Succinyl-L-homoserine <=> L-Homocysteine + Succinate + H+ | cytosol | 2.5.1.-, 2.5.1.48 | k141_1021_3 | -
O-succinylhomoserine lyase (H2S) | Hydrogen sulfide + O-Succinyl-L-homoserine <=> H+ + L-Homocysteine + Succinate | cytosol | 2.5.1.-, 2.5.1.48 | k141_1021_3 | -
Methionine synthase | 5-Methyltetrahydrofolate + L-Homocysteine => H+ + L-Methionine + 5,6,7,8-Tetrahydrofolate | cytosol | 2.1.1.13 | - | -
O-succinylhomoserine lyase (L-cysteine) | L-Cysteine + O-Succinyl-L-homoserine => L-Cystathionine + H+ + Succinate | cytosol | 2.5.1.48 | k141_1021_3 or k141_1113_2 | -
L-methionine-S-oxide reductase | L-Methionine Sulfoxide + Reduced thioredoxin => H2O + L-Methionine + Oxidized thioredoxin | cytosol | 1.8.4.13, 1.8.4.14 | k141_1103_25 or k141_1113_11 or k141_175_58 or k141_281_11 or k141_362_8 or k141_463_48 or (k141_1103_25 and k141_463_48) or (k141_1113_11 and k141_463_48) or (k141_175_58 and k141_463_48) or (k141_362_8 and k141_463_48) | -
L-methionine-R-sulfoxide reductase | L-methionine-R-sulfoxide + Reduced thioredoxin => H2O + L-Methionine + Oxidized thioredoxin | cytosol | 1.8.4.14 | k141_1103_25 or k141_1113_11 or k141_281_11 or k141_463_48 or (k141_1103_25 and k141_463_48) or (k141_1113_11 and k141_463_48) or (k141_281_11 and k141_463_48) | -
O succinylhomoserine lyase  elimination   reversible | H2O + O-Succinyl-L-homoserine => 2-Oxobutanoate + H+ + Ammonium + Succinate | cytosol | 2.5.1.48, 4.2.99.9 | k141_1021_3 | -
Homoserine O trans acetylase | Acetyl-CoA + L-Homoserine => O Acetyl L homoserine + Coenzyme A | cytosol | 2.3.1.31 | - | -
O acetylhomoserine  thiol  lyase | O Acetyl L homoserine + Hydrogen sulfide => Acetate + H+ + L-Homocysteine | cytosol | 2.5.1.49 | k141_1021_3 | -